Model Exported from COBRA Toolbox (emilpaulitz/PCM): MetaCyc:L-arginine biosynthesis II (acetyl cycle)
Organism: an organism or community that the file does not name
20 reactions and 12 genes.

reaction | equation | compartment | EC | gene rule | PMID
CBP synthase | H2O, water + 2 Adenosine 5-triphosphate + Glutamine + Bicarbonate + 3.20597 prot_G00047 + 1.25706 prot_G00860 => 2 Adenosine 5-diphosphate + Orthophosphate + Glutamate + 2 H+, proton + Carbamoyl phosphate | chloroplast | 6.3.5.5 | ATSah_0_1G36610 and ATSah_0_3G36630 | -
ATP:N-acetyl-L-glutamate 5-phosphotransferase (reversible) | Adenosine 5-diphosphate + N-Acetyl-L-glutamate 5-phosphate + 0.04492 prot_G00686 => Adenosine 5-triphosphate + H+, proton + N-Acetyl-L-glutamate | chloroplast | 2.7.2.8 | ATSah_0_3G52610 | -
Gln synthetase | Adenosine 5-triphosphate + Glutamate + Ammonia + 1.55063 prot_G01384 => Adenosine 5-diphosphate + Orthophosphate + Glutamine + H+, proton | chloroplast | 6.3.1.2 | ATSah_0_5G35610 | -
acetyl-CoA:L-glutamate N-acetyltransferase | [FA0705] CoA 2:0 [Acetyl coenzyme A] + Glutamate + H+, proton + 23.9241 prot_Q84JF4 => N-Acetyl-L-glutamate + CoA | chloroplast | 2.3.1.1 | At2g22910 | -
acetyl-CoA:L-glutamate N-acetyltransferase (reversible) | N-Acetyl-L-glutamate + CoA + 23.9241 prot_Q84JF4 => [FA0705] CoA 2:0 [Acetyl coenzyme A] + Glutamate + H+, proton | chloroplast | 2.3.1.1 | At2g22910 | -
acetyl-CoA:L-glutamate N-acetyltransferase | [FA0705] CoA 2:0 [Acetyl coenzyme A] + Glutamate + H+, proton + 17.3483 prot_Q9ZUR7 => N-Acetyl-L-glutamate + CoA | chloroplast | 2.3.1.1 | At2g37500 | -
acetyl-CoA:L-glutamate N-acetyltransferase (reversible) | N-Acetyl-L-glutamate + CoA + 17.3483 prot_Q9ZUR7 => [FA0705] CoA 2:0 [Acetyl coenzyme A] + Glutamate + H+, proton | chloroplast | 2.3.1.1 | At2g37500 | -
acetyl-CoA:L-glutamate N-acetyltransferase | [FA0705] CoA 2:0 [Acetyl coenzyme A] + Glutamate + H+, proton + 24.0011 prot_B5X4Z4 => N-Acetyl-L-glutamate + CoA | chloroplast | 2.3.1.1 | At4g37670 | -
acetyl-CoA:L-glutamate N-acetyltransferase (reversible) | N-Acetyl-L-glutamate + CoA + 24.0011 prot_B5X4Z4 => [FA0705] CoA 2:0 [Acetyl coenzyme A] + Glutamate + H+, proton | chloroplast | 2.3.1.1 | At4g37670 | -
N2-Acetyl-L-ornithine:L-glutamate N-acetyltransferase | Glutamate + H+, proton + N-Acetylornithine + 0.447002 prot_standard => L-Ornithine + N-Acetyl-L-glutamate | chloroplast | 2.3.1.35 | - | -
Carbamoyl-phosphate:L-ornithine carbamoyltransferase | L-Ornithine + Carbamoyl phosphate + 0.0126741 prot_G00250 => Orthophosphate + L-Citrulline | chloroplast | 2.1.3.3 | ATSah_0_1G67350 | -
Carbamoyl-phosphate:L-ornithine carbamoyltransferase (reversible) | Orthophosphate + L-Citrulline + 0.105617 prot_G00250 => L-Ornithine + Carbamoyl phosphate | chloroplast | 2.1.3.3 | ATSah_0_1G67350 | -
L-Citrulline:L-aspartate ligase (AMP-forming) | Adenosine 5-triphosphate + Aspartate + L-Citrulline + 0.723137 prot_G00961 => Adenosine 5-monophosphate + Diphosphate, Pyrophosphate + N-(L-Arginino)succinate | chloroplast | 6.3.4.5 | ATSah_0_4G33050 | -
2-(Nomega-L-arginino)succinate arginine-lyase (fumarate-forming) | N-(L-Arginino)succinate + 0.00456731 prot_G01263 => L-Arginine + 2 H+, proton + Fumarate | chloroplast | 4.3.2.1 | ATSah_0_5G19160 | -
2-(Nomega-L-arginino)succinate arginine-lyase (fumarate-forming) (reversible) | L-Arginine + 2 H+, proton + Fumarate + 0.00456731 prot_G01263 => N-(L-Arginino)succinate | chloroplast | 4.3.2.1 | ATSah_0_5G19160 | -
N2-Acetyl-L-ornithine:2-oxoglutarate aminotransferase | alpha-Ketoglutarate, 2-Oxoglutarate + H+, proton + N-Acetylornithine + 7.25699 prot_G00057 => Glutamate + N-Acetyl-L-glutamate 5-semialdehyde | chloroplast | 2.6.1.11 | ATSah_0_1G72420 | -
N2-Acetyl-L-ornithine:2-oxoglutarate aminotransferase (reversible) | Glutamate + N-Acetyl-L-glutamate 5-semialdehyde + 7.25699 prot_G00057 => alpha-Ketoglutarate, 2-Oxoglutarate + H+, proton + N-Acetylornithine | chloroplast | 2.6.1.11 | ATSah_0_1G72420 | -
ATP:N-acetyl-L-glutamate 5-phosphotransferase | Adenosine 5-triphosphate + H+, proton + N-Acetyl-L-glutamate + 0.04492 prot_G00686 => Adenosine 5-diphosphate + N-Acetyl-L-glutamate 5-phosphate | chloroplast | 2.7.2.8 | ATSah_0_3G52610 | -
N-acetyl-L-glutamate-5-semialdehyde:NADP+ 5-oxidoreductase (phosphrylating) (reversible) | NADPH + N-Acetyl-L-glutamate 5-phosphate + 6.9334 prot_G00422 => NADP+ + Orthophosphate + H+, proton + N-Acetyl-L-glutamate 5-semialdehyde | chloroplast | 1.2.1.38 | ATSah_0_2G21180 | -
N-acetyl-L-glutamate-5-semialdehyde:NADP+ 5-oxidoreductase (phosphrylating) | NADP+ + Orthophosphate + H+, proton + N-Acetyl-L-glutamate 5-semialdehyde + 6.9334 prot_G00422 => NADPH + N-Acetyl-L-glutamate 5-phosphate | chloroplast | 1.2.1.38 | ATSah_0_2G21180 | -

Genes: ATSah_0_1G36610, ATSah_0_3G36630, ATSah_0_5G35610, At2g22910, At2g37500, At4g37670, ATSah_0_5G19160, ATSah_0_1G67350, ATSah_0_4G33050, ATSah_0_1G72420, ATSah_0_3G52610, ATSah_0_2G21180